A KEGG organism pathway
Organism: Streptococcus suis YB51 (serotype 3) (Prokaryotes > Bacteria > Bacilli > Streptococcus)
Projected from a reference pathway through KEGG orthologs, so not all of it need apply to this organism.

Reaction sequence 1
1. L-Glutamate => gamma-L-Glutamyl-L-cysteine. ATP + L-Glutamate + L-Cysteine <=> ADP + Orthophosphate + gamma-L-Glutamyl-L-cysteine (R00894, EC 6.3.2.2). Catalysed by glutamate---cysteine ligase: YB51_8925.
2. gamma-L-Glutamyl-L-cysteine => Glutathione. ATP + gamma-L-Glutamyl-L-cysteine + Glycine <=> ADP + Orthophosphate + Glutathione (R00497, EC 6.3.2.3). Catalysed by glutamate---cysteine ligase / glutathione synthase: YB51_8925.

Further reactions
NADPH + Glutathione disulfide => NADP+ + Glutathione. 2 Glutathione + NADP+ <=> Glutathione disulfide + NADPH + H+ (R00115, EC 1.8.1.7). Catalysed by glutathione reductase (NADPH): YB51_2680.
Glutathione => Glutathione disulfide. Hydrogen peroxide + 2 Glutathione <=> Glutathione disulfide + 2 H2O (R00274, EC 1.11.1.9). Catalysed by glutathione peroxidase: YB51_4000.
NADP+ => NADPH. Isocitrate + NADP+ <=> 2-Oxoglutarate + CO2 + NADPH + H+ (R00267, EC 1.1.1.42). Catalysed by isocitrate dehydrogenase: YB51_5995.
NADP+ => NADPH. 6-Phospho-D-gluconate + NADP+ <=> D-Ribulose 5-phosphate + CO2 + NADPH + H+ (R01528, EC 1.1.1.44). Catalysed by 6-phosphogluconate dehydrogenase: YB51_7770.
NADP+ => NADPH. beta-D-Glucose 6-phosphate + NADP+ <=> D-Glucono-1,5-lactone 6-phosphate + NADPH + H+ (R02736, EC 1.1.1.363, 1.1.1.49). Catalysed by glucose-6-phosphate 1-dehydrogenase: YB51_5925.

The pathway described above: Glutathione metabolism - Streptococcus suis YB51 (serotype 3)
KEGG pathway ssuy00480
Class: Metabolism > Metabolism of other amino acids
